One subsystem of Model Exported from COBRA Toolbox (hongzhonglu/yeast_GEM_multi_omics_analysis), a genome-scale metabolic model of Saccharomyces cerevisiae S288C: 27 reactions and 14 genes.

1. acyl-CoA:sterol acyltransferase (oleoyl-CoA:episterol), ER membrane
   oleoyl-CoA + episterol ⇌ CoA + episteryl oleate  (cytoplasm)
   Genes: ARE1 [YCR048W]

2. acyl-CoA:sterol acyltransferase (oleoyl-CoA:ergosterol), ER membrane
   oleoyl-CoA + ergosterol → CoA + ergosteryl oleate  (cytoplasm)
   Genes: ARE1 [YCR048W] or ARE2 [YNR019W]
   Note: rxnDirection curated (PR #227)

3. acyl-CoA:sterol acyltransferase (oleoyl-CoA:fecosterol), ER membrane
   oleoyl-CoA + fecosterol ⇌ CoA + fecosteryl oleate  (cytoplasm)
   Genes: ARE1 [YCR048W]

4. acyl-CoA:sterol acyltransferase (oleoyl-CoA:lanosterol), ER membrane
   oleoyl-CoA + lanosterol → CoA + lanosteryl oleate  (cytoplasm)
   Genes: ARE1 [YCR048W]
   Note: rxnDirection curated (PR #227)

5. acyl-CoA:sterol acyltransferase (oleoyl-CoA:zymosterol), ER membrane
   oleoyl-CoA + zymosterol ⇌ CoA + zymosteryl oleate  (cytoplasm)
   Genes: ARE1 [YCR048W]

6. acyl-CoA:sterol acyltransferase (palmitoleoyl-CoA:episterol), ER membrane
   palmitoleoyl-CoA(4-) + episterol ⇌ CoA + episteryl palmitoleate  (cytoplasm)
   Genes: ARE1 [YCR048W]

7. acyl-CoA:sterol acyltransferase (palmitoleoyl-CoA:ergosterol), ER membrane
   palmitoleoyl-CoA(4-) + ergosterol ⇌ CoA + ergosteryl palmitoleate  (cytoplasm)
   Genes: ARE1 [YCR048W] or ARE2 [YNR019W]

8. acyl-CoA:sterol acyltransferase (palmitoleoyl-CoA:fecosterol), ER membrane
   palmitoleoyl-CoA(4-) + fecosterol ⇌ CoA + fecosteryl palmitoleate  (cytoplasm)
   Genes: ARE1 [YCR048W]

9. acyl-CoA:sterol acyltransferase (palmitoleoyl-CoA:lanosterol), ER membrane
   palmitoleoyl-CoA(4-) + lanosterol ⇌ CoA + lanosteryl palmitoleate  (cytoplasm)
   Genes: ARE1 [YCR048W]

10. acyl-CoA:sterol acyltransferase (palmitoleoyl-CoA:zymosterol), ER membrane
   palmitoleoyl-CoA(4-) + zymosterol ⇌ CoA + zymosteryl palmitoleate  (cytoplasm)
   Genes: ARE1 [YCR048W]

11. C-5 sterol desaturase
   episterol + H+ + NADPH + oxygen → ergosta-5,7,24(28)-trien-3beta-ol + 2 H2O + NADP(+)  (cytoplasm)
   Genes: ERG3 [YLR056W]

12. C-3 sterol dehydrogenase
   NADP(+) + zymosterol intermediate 1c → CO2 + NADPH + zymosterol intermediate 2  (cytoplasm)
   Genes: ERG26 [YGL001C]
   Note: model.S(601,210) curated (PR #222)

13. C-3 sterol keto reductase (zymosterol)
   H+ + NADPH + zymosterol intermediate 2 → NADP(+) + zymosterol  (cytoplasm)
   Genes: ERG27 [YLR100W]

14. S-adenosyl-methionine delta-24-sterol-c-methyltransferase
   S-adenosyl-L-methionine + zymosterol → fecosterol + H+ + S-adenosyl-L-homocysteine  (cytoplasm)
   Genes: ERG6 [YML008C]

15. cholestenol delta-isomerase, lumped reaction
   oxygen + S-adenosyl-L-methionine + zymosterol → ergosta-5,7,22,24(28)-tetraen-3beta-ol + H+ + 2 H2O + S-adenosyl-L-homocysteine  (cytoplasm)

16. C-s24 sterol reductase
   ergosta-5,7,22,24(28)-tetraen-3beta-ol + H+ + NADPH → ergosterol + NADP(+)  (cytoplasm)
   Genes: ERG4 [YGL012W]

17. lanosterol synthase
   (S)-2,3-epoxysqualene → lanosterol  (cytoplasm)
   Genes: ERG7 [YHR072W]

18. cytochrome P450 lanosterol 14-alpha-demethylase (NADP)
   2 H+ + lanosterol + 3 NADPH + 3 oxygen → 4,4-dimethyl-5alpha-cholesta-8,14,24-trien-3beta-ol + formate + 4 H2O + 3 NADP(+)  (cytoplasm)
   Genes: ERG11 [YHR007C] and NCP1 [YHR042W]

19. C-14 sterol reductase
   4,4-dimethyl-5alpha-cholesta-8,14,24-trien-3beta-ol + H+ + NADPH → 14-demethyllanosterol + NADP(+)  (cytoplasm)
   Genes: ERG24 [YNL280C]

20. C-4 sterol methyl oxidase (4,4-dimethylzymosterol)
   14-demethyllanosterol + 5 H+ + 3 oxygen + 6 Ferrocytochrome b5 → 4beta-methylzymosterol-4alpha-carboxylic acid + 4 H2O + 6 Ferricytochrome b5  (cytoplasm)
   Genes: ERG25 [YGR060W]
   Note: model.S(601,217) curated (PR #222)

21. C-3 sterol dehydrogenase (4-methylzymosterol)
   4beta-methylzymosterol-4alpha-carboxylic acid + NAD → 3-dehydro-4-methylzymosterol + CO2 + NADH  (cytoplasm)
   Genes: ERG26 [YGL001C]
   Note: model.S(601,211) curated (PR #222)

22. C-3 sterol keto reductase (4-methylzymosterol)
   3-dehydro-4-methylzymosterol + H+ + NADPH → 4alpha-methylzymosterol + NADP(+)  (cytoplasm)
   Genes: ERG27 [YLR100W]

23. C-4 methyl sterol oxidase
   4alpha-methylzymosterol + H+ + NADPH + oxygen → H2O + NADP(+) + zymosterol intermediate 1a  (cytoplasm)
   Genes: ERG25 [YGR060W]

24. C-4 methyl sterol oxidase
   H+ + NADPH + oxygen + zymosterol intermediate 1a → 2 H2O + NADP(+) + zymosterol intermediate 1b  (cytoplasm)
   Genes: ERG25 [YGR060W]

25. C-4 methyl sterol oxidase
   NADPH + oxygen + zymosterol intermediate 1b → H2O + NADP(+) + zymosterol intermediate 1c  (cytoplasm)
   Genes: ERG25 [YGR060W]
   Note: model.S(601,216) curated (PR #222)

26. squalene epoxidase (NADP)
   H+ + NADPH + oxygen + squalene → (S)-2,3-epoxysqualene + H2O + NADP(+)  (cytoplasm)
   Genes: ERG1 [YGR175C]

27. squalene synthase
   2 farnesyl diphosphate + H+ + NADPH → 2 diphosphate + NADP(+) + squalene  (cytoplasm)
   Genes: ERG9 [YHR190W]

Subsystem: Steroid biosynthesis